# Cardiolipin Biosynthesis CL(10:0/i-13:0/i-16:0/20:0) (SMP0180941, PW182633)

Organism: Homo sapiens
Category: Metabolite Pathway / Metabolic

## Summary
Cardiolipin (CL) is an important component of the inner mitochondrial membrane where it constitutes about 20% of the total lipid composition. It is essential for the optimal function of numerous enzymes that are involved in mitochondrial energy metabolism (Wikipedia). Cardiolipin biosynthesis occurs mainly in the mitochondria, but there also exists an alternative synthesis route for CDP-diacylglycerol that takes place in the endoplasmic reticulum. This second route may supplement this pathway. All membrane-localized enzymes are coloured dark green in the image. First, dihydroxyacetone phosphate (or glycerone phosphate) from glycolysis is used by the cytosolic enzyme glycerol-3-phosphate dehydrogenase [NAD(+)] to synthesize sn-glycerol 3-phosphate. Second, the mitochondrial outer membrane enzyme glycerol-3-phosphate acyltransferase esterifies an acyl-group to the sn-1 position of sn-glycerol 3-phosphate to form 1-acyl-sn-glycerol 3-phosphate (lysophosphatidic acid or LPA). Third, the enzyme 1-acyl-sn-glycerol-3-phosphate acyltransferase converts LPA into phosphatidic acid (PA or 1,2-diacyl-sn-glycerol 3-phosphate) by esterifying an acyl-group to the sn-2 position of the glycerol backbone. PA is then transferred to the inner mitochondrial membrane to continue cardiolipin synthesis. Fourth, magnesium-dependent phosphatidate cytidylyltransferase catalyzes the conversion of PA into CDP-diacylglycerol. Fifth, CDP-diacylglycerol--glycerol-3-phosphate 3-phosphatidyltransferase synthesizes phosphatidylglycerophosphate (PGP). Sixth, phosphatidylglycerophosphatase and protein-tyrosine phosphatase dephosphorylates PGP to form phosphatidylglycerol (PG). Last, cardiolipin synthase catalyzes the synthesis of cardiolipin by transferring a phosphatidyl group from a second CDP-diacylglycerol to PG. It requires a divalent metal cation cofactor.

## References
PMID 16678169, PMID 21173190, PMID 22409430, PMID 18238778, PMID 16460752, PMID 24549054, PMID 7772607, PMID 14702039, PMID 17974005